Cardiolipin Biosynthesis CL(i-12:0/i-19:0/i-20:0/i-13:0) (SMP0053583, PW054491)

Organism: Homo sapiens
Category: Disease

Steps
1. NADH + Dihydroxyacetone phosphate + Hydrogen Ion => NAD + Glycerol 3-phosphate; catalysed by Glycerol-3-phosphate dehydrogenase [NAD(+)], cytoplasmic (GPD1)
2. Isododecanoyl-CoA + Glycerol 3-phosphate => Coenzyme A + LPA(i-12:0/0:0); catalysed by Glycerol-3-phosphate acyltransferase 1, mitochondrial (GPAM)
3. LPA(i-12:0/0:0) + Isononadecanoyl-CoA => Coenzyme A + PA(i-12:0/i-19:0); catalysed by 1-acyl-sn-glycerol-3-phosphate acyltransferase epsilon (AGPAT5)
4. Cytidine triphosphate + PA(i-12:0/i-19:0) => CDP-DG(i-12:0/i-19:0) + Pyrophosphate; catalysed by Phosphatidate cytidylyltransferase 2 (CDS2); EC 2.7.7.41
5. CDP-DG(i-12:0/i-19:0) + Glycerol 3-phosphate => Cytidine monophosphate + PGP(i-12:0/i-19:0); catalysed by CDP-diacylglycerol--glycerol-3-phosphate 3-phosphatidyltransferase, mitochondrial (PGS1); EC 2.7.8.5
6. Water + PGP(i-12:0/i-19:0) => PG(i-12:0/i-19:0) + Phosphate; catalysed by Phosphatidylglycerophosphatase and protein-tyrosine phosphatase 1 (PTPMT1)
7. CDP-DG(i-20:0/i-13:0) + PG(i-12:0/i-19:0) => Cytidine monophosphate + CL(i-12:0/i-19:0/i-20:0/i-13:0); catalysed by Cardiolipin synthase (CRLS1)

Linked pathways
Glycolysis via Dihydroxyacetone phosphate

Proteins
Phosphatidate cytidylyltransferase 2 (CDS2, O95674); Cardiolipin synthase (CRLS1, Q9UJA2); CDP-diacylglycerol--glycerol-3-phosphate 3-phosphatidyltransferase, mitochondrial (PGS1, Q32NB8); Glycerol-3-phosphate acyltransferase 1, mitochondrial (GPAM, Q9HCL2); Glycerol-3-phosphate dehydrogenase [NAD(+)], cytoplasmic (GPD1, P21695); Phosphatidylglycerophosphatase and protein-tyrosine phosphatase 1 (PTPMT1, Q8WUK0); 1-acyl-sn-glycerol-3-phosphate acyltransferase epsilon (AGPAT5, Q9NUQ2)

Metabolites
CDP-DG(i-12:0/i-19:0); CDP-DG(i-20:0/i-13:0); CL(i-12:0/i-19:0/i-20:0/i-13:0); Coenzyme A; Cytidine monophosphate; Cytidine triphosphate; Dihydroxyacetone phosphate; Glycerol 3-phosphate; Hydrogen Ion; Isododecanoyl-CoA; Isononadecanoyl-CoA; LPA(i-12:0/0:0); NAD; NADH; PA(i-12:0/i-19:0); PG(i-12:0/i-19:0); PGP(i-12:0/i-19:0); Phosphate; Pyrophosphate; Water

Summary
Cardiolipin (CL) is an important component of the inner mitochondrial membrane where it constitutes about 20% of the total lipid composition. It is essential for the optimal function of numerous enzymes that are involved in mitochondrial energy metabolism. (Wikipedia) Cardiolipin biosynthesis occurs mainly in the mitochondria, but there also exists an alternative synthesis route for CDP-diacylglycerol that takes place in the endoplasmic reticulum. This second route may supplement this pathway. All membrane-localized enzymes are coloured dark green in the image. First, dihydroxyacetone phosphate (or glycerone phosphate) from glycolysis is used by the cytosolic enzyme glycerol-3-phosphate dehydrogenase [NAD(+)] to synthesize sn-glycerol 3-phosphate. Second, the mitochondrial outer membrane enzyme glycerol-3-phosphate acyltransferase esterifies an acyl-group to the sn-1 position of sn-glycerol 3-phosphate to form 1-acyl-sn-glycerol 3-phosphate (lysophosphatidic acid or LPA). Third, the enzyme 1-acyl-sn-glycerol-3-phosphate acyltransferase converts LPA into phosphatidic acid (PA or 1,2-diacyl-sn-glycerol 3-phosphate) by esterifying an acyl-group to the sn-2 position of the glycerol backbone. PA is then transferred to the inner mitochondrial membrane to continue cardiolipin synthesis. Fourth, magnesium-dependent phosphatidate cytidylyltransferase catalyzes the conversion of PA into CDP-diacylglycerol. Fifth, CDP-diacylglycerol--glycerol-3-phosphate 3-phosphatidyltransferase synthesizes phosphatidylglycerophosphate (PGP). Sixth, phosphatidylglycerophosphatase and protein-tyrosine phosphatase dephosphorylates PGP to form phosphatidylglycerol (PG). Last, cardiolipin synthase catalyzes the synthesis of cardiolipin by transferring a phosphatidyl group from a second CDP-diacylglycerol to PG. It requires a divalent metal cation cofactor. Newly synthesized cardiolipins undergo remodeling, a process carried out by the enzyme tafazzin. A mutated tafazzin gene disrupts this post-synthetic remodeling and causes Barth syndrome (BTHS), an X-linked human disease (PMID: 16973164). BTHS patients seem to lack acyl specificity and consequently, many potential cardiolipin species can exist (PMID: 16226238).

References
PMID 16678169, PMID 21173190, PMID 22409430, PMID 18238778, PMID 16460752, PMID 24549054, PMID 7772607, PMID 14702039, PMID 17974005